Pathway: Purine metabolism - Flavobacterium psychrophilum Z2
KEGG pathway fpsz00230
Organism: Flavobacterium psychrophilum Z2 (Prokaryotes > Bacteria > Bacteroidota > Flavobacterium)
Projected from a reference pathway through KEGG orthologs, so not all of it need apply to this organism.
Class: Metabolism > Nucleotide metabolism

De novo purine biosynthesis, PRPP + glutamine => IMP (module M00048, complete in this genome):
1) 5-Phospho-alpha-D-ribose 1-diphosphate + L-Glutamine => 5-Phosphoribosylamine. 5-Phosphoribosylamine + Diphosphate + L-Glutamate <=> L-Glutamine + 5-Phospho-alpha-D-ribose 1-diphosphate + H2O (R01072, EC 2.4.2.14). Catalysed by amidophosphoribosyltransferase: AMR72_11180.
2) 5-Phosphoribosylamine => 5'-Phosphoribosylglycinamide. ATP + 5-Phosphoribosylamine + Glycine <=> ADP + Orthophosphate + 5'-Phosphoribosylglycinamide (R04144, EC 6.3.4.13). Catalysed by phosphoribosylamine---glycine ligase: AMR72_10050.
3) 5'-Phosphoribosylglycinamide => 5'-Phosphoribosyl-N-formylglycinamide. 10-Formyltetrahydrofolate + 5'-Phosphoribosylglycinamide <=> Tetrahydrofolate + 5'-Phosphoribosyl-N-formylglycinamide (R04325, EC 2.1.2.2). Catalysed by phosphoribosylglycinamide formyltransferase 1: AMR72_11150. Alternatively: Formate + ATP + 5'-Phosphoribosylglycinamide <=> ADP + Orthophosphate + 5'-Phosphoribosyl-N-formylglycinamide (R06974, EC 6.3.1.21). Catalysed by phosphoribosylglycinamide formyltransferase 2: purT (AMR72_12570).
4) 5'-Phosphoribosyl-N-formylglycinamide => 2-(Formamido)-N1-(5'-phosphoribosyl)acetamidine. ATP + 5'-Phosphoribosyl-N-formylglycinamide + L-Glutamine + H2O <=> ADP + Orthophosphate + 2-(Formamido)-N1-(5'-phosphoribosyl)acetamidine + L-Glutamate (R04463, EC 6.3.5.3). Catalysed by phosphoribosylformylglycinamidine synthase: AMR72_16205.
5) 2-(Formamido)-N1-(5'-phosphoribosyl)acetamidine => Aminoimidazole ribotide. ATP + 2-(Formamido)-N1-(5'-phosphoribosyl)acetamidine <=> ADP + Orthophosphate + Aminoimidazole ribotide (R04208, EC 6.3.3.1). Catalysed by phosphoribosylformylglycinamidine cyclo-ligase: AMR72_15920.
6) Aminoimidazole ribotide => 5-Carboxyamino-1-(5-phospho-D-ribosyl)imidazole. ATP + Aminoimidazole ribotide + HCO3- <=> ADP + Orthophosphate + 5-Carboxyamino-1-(5-phospho-D-ribosyl)imidazole (R07404, EC 6.3.4.18). Catalysed by 5-(carboxyamino)imidazole ribonucleotide synthase: AMR72_13375.
7) 5-Carboxyamino-1-(5-phospho-D-ribosyl)imidazole <=> 1-(5-Phospho-D-ribosyl)-5-amino-4-imidazolecarboxylate (R07405, EC 5.4.99.18). Catalysed by 5-(carboxyamino)imidazole ribonucleotide mutase: AMR72_13370.
8) 1-(5-Phospho-D-ribosyl)-5-amino-4-imidazolecarboxylate <=> 1-(5'-Phosphoribosyl)-5-amino-4-(N-succinocarboxamide)-imidazole. ATP + 1-(5-Phospho-D-ribosyl)-5-amino-4-imidazolecarboxylate + L-Aspartate <=> ADP + Orthophosphate + 1-(5'-Phosphoribosyl)-5-amino-4-(N-succinocarboxamide)-imidazole (R04591, EC 6.3.2.6). Catalysed by phosphoribosylaminoimidazole-succinocarboxamide synthase: AMR72_02135.
9) 1-(5'-Phosphoribosyl)-5-amino-4-(N-succinocarboxamide)-imidazole <=> 1-(5'-Phosphoribosyl)-5-amino-4-imidazolecarboxamide. 1-(5'-Phosphoribosyl)-5-amino-4-(N-succinocarboxamide)-imidazole <=> Fumarate + 1-(5'-Phosphoribosyl)-5-amino-4-imidazolecarboxamide (R04559, EC 4.3.2.2). Catalysed by adenylosuccinate lyase: AMR72_04230.
10) 1-(5'-Phosphoribosyl)-5-amino-4-imidazolecarboxamide => 1-(5'-Phosphoribosyl)-5-formamido-4-imidazolecarboxamide. 10-Formyltetrahydrofolate + 1-(5'-Phosphoribosyl)-5-amino-4-imidazolecarboxamide <=> Tetrahydrofolate + 1-(5'-Phosphoribosyl)-5-formamido-4-imidazolecarboxamide (R04560, EC 2.1.2.3). Catalysed by phosphoribosylaminoimidazolecarboxamide formyltransferase / IMP cyclohydrolase: AMR72_07405.
11) 1-(5'-Phosphoribosyl)-5-formamido-4-imidazolecarboxamide <=> IMP. IMP + H2O <=> 1-(5'-Phosphoribosyl)-5-formamido-4-imidazolecarboxamide (R01127, EC 3.5.4.10). Catalysed by phosphoribosylaminoimidazolecarboxamide formyltransferase / IMP cyclohydrolase: AMR72_07405.

Guanine ribonucleotide biosynthesis, IMP => GDP,GTP (module M00050, complete in this genome):
1) IMP => Xanthosine 5'-phosphate. IMP + NAD+ + H2O <=> Xanthosine 5'-phosphate + NADH + H+ (R01130, EC 1.1.1.205). Catalysed by IMP dehydrogenase: AMR72_04250.
2) Xanthosine 5'-phosphate => GMP. ATP + Xanthosine 5'-phosphate + Ammonia <=> AMP + Diphosphate + GMP (R01230, EC 6.3.5.2). Catalysed by GMP synthase (glutamine-hydrolysing): guaA (AMR72_15985). Alternatively: ATP + Xanthosine 5'-phosphate + L-Glutamine + H2O <=> AMP + Diphosphate + GMP + L-Glutamate (R01231, EC 6.3.5.2). Catalysed by GMP synthase (glutamine-hydrolysing): guaA.
3) GMP <=> GDP. ATP + GMP <=> ADP + GDP (R00332, EC 2.7.4.8). Catalysed by guanylate kinase: AMR72_10595.
4) GDP <=> GTP. ATP + GDP <=> ADP + GTP (R00330, EC 2.7.4.6). Catalysed by nucleoside-diphosphate kinase: AMR72_14890.

Adenine ribonucleotide biosynthesis, IMP => ADP,ATP (module M00049, complete in this genome):
1) IMP => N6-(1,2-Dicarboxyethyl)-AMP. GTP + IMP + L-Aspartate <=> GDP + Orthophosphate + N6-(1,2-Dicarboxyethyl)-AMP (R01135, EC 6.3.4.4). Catalysed by adenylosuccinate synthase: AMR72_04920.
2) N6-(1,2-Dicarboxyethyl)-AMP => AMP. N6-(1,2-Dicarboxyethyl)-AMP <=> Fumarate + AMP (R01083, EC 4.3.2.2). Catalysed by adenylosuccinate lyase: AMR72_04230.
3) AMP <=> ADP. ATP + AMP <=> 2 ADP (R00127, EC 2.7.4.3). Catalysed by adenylate kinase: AMR72_13420.
4) ADP <=> ATP. ATP + NDP <=> ADP + Nucleoside triphosphate (R00331, EC 2.7.4.6). Catalysed by nucleoside-diphosphate kinase: AMR72_14890.

Deoxyribonucleotide biosynthesis, ADP/GDP/CDP/UDP => dATP/dGTP/dCTP/dUTP (module M00053, complete in this genome):
1) ADP => dADP. dADP + Thioredoxin disulfide + H2O <=> Thioredoxin + ADP (R02017, EC 1.17.4.1). Catalysed by ribonucleoside-diphosphate reductase alpha chain: AMR72_11840, AMR72_18040; ribonucleoside-diphosphate reductase beta chain: AMR72_18045, AMR72_11835.
2) dADP <=> dATP. ATP + dADP <=> ADP + dATP (R01137, EC 2.7.4.6). Catalysed by nucleoside-diphosphate kinase: AMR72_14890.
3) New starting compound: GDP => dGDP. dGDP + Thioredoxin disulfide + H2O <=> GDP + Thioredoxin (R02019, EC 1.17.4.1). Catalysed by ribonucleoside-diphosphate reductase alpha chain: AMR72_11840, AMR72_18040; ribonucleoside-diphosphate reductase beta chain: AMR72_18045, AMR72_11835.
4) dGDP <=> dGTP. ATP + dGDP <=> ADP + dGTP (R01857, EC 2.7.4.6). Catalysed by nucleoside-diphosphate kinase: AMR72_14890.
5) New starting compound: CDP => dCDP. dCDP + Thioredoxin disulfide + H2O <=> Thioredoxin + CDP (R02024, EC 1.17.4.1). Catalysed by ribonucleoside-diphosphate reductase alpha chain: AMR72_11840, AMR72_18040; ribonucleoside-diphosphate reductase beta chain: AMR72_18045, AMR72_11835.
6) dCDP => dCTP. ATP + dCDP <=> ADP + dCTP (R02326, EC 2.7.4.6). Catalysed by nucleoside-diphosphate kinase: AMR72_14890.
7) New starting compound: UDP => dUDP. dUDP + Thioredoxin disulfide + H2O <=> Thioredoxin + UDP (R02018, EC 1.17.4.1). Catalysed by ribonucleoside-diphosphate reductase alpha chain: AMR72_11840, AMR72_18040; ribonucleoside-diphosphate reductase beta chain: AMR72_18045, AMR72_11835.
8) dUDP => dUTP. ATP + dUDP <=> ADP + dUTP (R02331, EC 2.7.4.6). Catalysed by nucleoside-diphosphate kinase: AMR72_14890.

Guanine ribonucleotide degradation, GMP => Urate (module M00959, partly present):
1) GMP => Guanosine. GMP + H2O <=> Guanosine + Orthophosphate (R01227, EC 3.1.3.5). Catalysed by 5'-nucleotidase: AMR72_16855, AMR72_08475; 5'/3'-nucleotidase: AMR72_07445.
2) Guanosine <=> Guanine. Guanosine + Orthophosphate <=> Guanine + alpha-D-Ribose 1-phosphate (R02147, EC 2.4.2.1). Catalysed by purine-nucleoside phosphorylase: AMR72_14360.
3) Guanine => Xanthine. Reaction R01676. No gene is listed for this step.
4) Xanthine => Urate. Reaction R02103 or R02107. No gene is listed for this step.

Further reactions:
IMP => Inosine. IMP + H2O <=> Inosine + Orthophosphate (R01126, EC 3.1.3.5). Catalysed by 5'-nucleotidase: AMR72_16855, AMR72_08475; 5'/3'-nucleotidase: AMR72_07445.
AMP => Adenosine. AMP + H2O <=> Adenosine + Orthophosphate (R00183, EC 3.1.3.5). Catalysed by 5'-nucleotidase: AMR72_16855, AMR72_08475; 5'/3'-nucleotidase: AMR72_07445.
Inosine <=> Hypoxanthine. Inosine + Orthophosphate <=> Hypoxanthine + alpha-D-Ribose 1-phosphate (R01863, EC 2.4.2.1). Catalysed by purine-nucleoside phosphorylase: AMR72_14360.
D-Ribose 5-phosphate => 5-Phospho-alpha-D-ribose 1-diphosphate. ATP + D-Ribose 5-phosphate <=> AMP + 5-Phospho-alpha-D-ribose 1-diphosphate (R01049, EC 2.7.6.1). Catalysed by ribose-phosphate pyrophosphokinase: AMR72_09065.
1-(5'-Phosphoribosyl)-5-amino-4-imidazolecarboxamide <=> 5-Amino-4-imidazolecarboxyamide. 1-(5'-Phosphoribosyl)-5-amino-4-imidazolecarboxamide + Diphosphate <=> 5-Amino-4-imidazolecarboxyamide + 5-Phospho-alpha-D-ribose 1-diphosphate (R04378, EC 2.4.2.7). Catalysed by adenine phosphoribosyltransferase: AMR72_00090.
Hypoxanthine => IMP. IMP + Diphosphate <=> Hypoxanthine + 5-Phospho-alpha-D-ribose 1-diphosphate (R01132, EC 2.4.2.8). Catalysed by hypoxanthine phosphoribosyltransferase: AMR72_13415.
Adenine <=> Deoxyadenosine. Deoxyadenosine + Orthophosphate <=> Adenine + 2-Deoxy-D-ribose 1-phosphate (R02557, EC 2.4.2.1). Catalysed by purine-nucleoside phosphorylase: AMR72_14360.
Deoxyadenosine => dAMP. ATP + Deoxyadenosine <=> ADP + dAMP (R02089, EC 2.7.1.76). Catalysed by deoxyadenosine/deoxycytidine kinase: AMR72_07280.
dAMP <=> dADP. ATP + dAMP <=> ADP + dADP (R01547, EC 2.7.4.3). Catalysed by adenylate kinase: AMR72_13420.
dAMP <=> Deoxyadenosine. dAMP + H2O <=> Deoxyadenosine + Orthophosphate (R02088, EC 3.1.3.5). Catalysed by 5'-nucleotidase: AMR72_16855, AMR72_08475; 5'/3'-nucleotidase: AMR72_07445.
Deoxyinosine <=> Hypoxanthine. Deoxyinosine + Orthophosphate <=> Hypoxanthine + 2-Deoxy-D-ribose 1-phosphate (R02748, EC 2.4.2.1). Catalysed by purine-nucleoside phosphorylase: AMR72_14360.
AMP <=> Adenine. AMP + Diphosphate <=> Adenine + 5-Phospho-alpha-D-ribose 1-diphosphate (R00190, EC 2.4.2.7). Catalysed by adenine phosphoribosyltransferase: AMR72_00090.
Adenosine <=> Adenine. Adenosine + Orthophosphate <=> Adenine + alpha-D-Ribose 1-phosphate (R01561, EC 2.4.2.1). Catalysed by purine-nucleoside phosphorylase: AMR72_14360.
Xanthine => Xanthosine 5'-phosphate. Xanthosine 5'-phosphate + Diphosphate <=> Xanthine + 5-Phospho-alpha-D-ribose 1-diphosphate (R02142, EC 2.4.2.8). Catalysed by hypoxanthine phosphoribosyltransferase: AMR72_13415.
Xanthosine 5'-phosphate => Xanthosine. Xanthosine 5'-phosphate + H2O <=> Xanthosine + Orthophosphate (R02719, EC 3.1.3.5). Catalysed by 5'-nucleotidase: AMR72_16855, AMR72_08475; 5'/3'-nucleotidase: AMR72_07445.
Xanthosine <=> Xanthine. Xanthosine + Orthophosphate <=> Xanthine + alpha-D-Ribose 1-phosphate (R02297, EC 2.4.2.1). Catalysed by purine-nucleoside phosphorylase: AMR72_14360.
ATP => 3',5'-Cyclic AMP. ATP <=> 3',5'-Cyclic AMP + Diphosphate (R00089, EC 4.6.1.1). Catalysed by adenylate cyclase: AMR72_11075.
Guanine => GMP. GMP + Diphosphate <=> Guanine + 5-Phospho-alpha-D-ribose 1-diphosphate (R01229, EC 2.4.2.8). Catalysed by hypoxanthine phosphoribosyltransferase: AMR72_13415.
dGTP => dGMP. dGTP + H2O <=> dGMP + Diphosphate (R01855, EC 3.6.1.-). Catalysed by XTP/dITP diphosphohydrolase: AMR72_04190.
dGMP <=> Deoxyguanosine. dGMP + H2O <=> Deoxyguanosine + Orthophosphate (R01968, EC 3.1.3.5). Catalysed by 5'-nucleotidase: AMR72_16855, AMR72_08475; 5'/3'-nucleotidase: AMR72_07445.
dGMP <=> dGDP. ATP + dGMP <=> ADP + dGDP (R02090, EC 2.7.4.8). Catalysed by guanylate kinase: AMR72_10595.
N6-Succino-2-amino-2'-deoxyadenylate => dZMP. N6-Succino-2-amino-2'-deoxyadenylate <=> dZMP + Fumarate (R12851, EC 4.3.2.2). Catalysed by adenylosuccinate lyase: AMR72_04230.
dZMP => dZDP. dZMP + ATP <=> dZDP + ADP (R12852, EC 2.7.4.8). Catalysed by guanylate kinase: AMR72_10595.
dZDP => dZTP. dZDP + ATP <=> dZTP + ADP (R12853, EC 2.7.4.6). Catalysed by nucleoside-diphosphate kinase: AMR72_14890.
Deoxyguanosine <=> Guanine. Deoxyguanosine + Orthophosphate <=> Guanine + 2-Deoxy-D-ribose 1-phosphate (R01969, EC 2.4.2.1). Catalysed by purine-nucleoside phosphorylase: AMR72_14360.
dGTP => Deoxyguanosine. dGTP + H2O <=> Deoxyguanosine + Triphosphate (R01856, EC 3.1.5.1). Catalysed by dGTPase: AMR72_11865.
GTP => Guanosine 3'-diphosphate 5'-triphosphate. ATP + GTP <=> AMP + Guanosine 3'-diphosphate 5'-triphosphate (R00429, EC 2.7.6.5). Catalysed by GTP diphosphokinase / guanosine-3',5'-bis(diphosphate) 3'-diphosphatase: AMR72_04905; GTP pyrophosphokinase: AMR72_17980.
Guanosine 3'-diphosphate 5'-triphosphate <=> Guanosine 3',5'-bis(diphosphate). Guanosine 3'-diphosphate 5'-triphosphate + H2O <=> Guanosine 3',5'-bis(diphosphate) + Orthophosphate (R03409, EC 3.6.1.11, 3.6.1.40). Catalysed by exopolyphosphatase / guanosine-5'-triphosphate,3'-diphosphate pyrophosphatase: AMR72_00860.
Guanosine 3',5'-bis(diphosphate) <=> GDP. Guanosine 3',5'-bis(diphosphate) + H2O <=> GDP + Diphosphate (R00336, EC 3.1.7.2). Catalysed by GTP diphosphokinase / guanosine-3',5'-bis(diphosphate) 3'-diphosphatase: AMR72_04905.
GTP => 3',5'-Cyclic GMP. GTP <=> 3',5'-Cyclic GMP + Diphosphate (R00434, EC 4.6.1.1). Catalysed by adenylate cyclase: AMR72_11075.
IDP <=> ITP. ATP + IDP <=> ADP + ITP (R00722, EC 2.7.4.6). Catalysed by nucleoside-diphosphate kinase: AMR72_14890.
ITP => IMP. ITP + H2O <=> IMP + Diphosphate (R00720, EC 3.6.1.66). Catalysed by XTP/dITP diphosphohydrolase: AMR72_04190.
alpha-D-Ribose 1-phosphate <=> D-Ribose 5-phosphate (R01057, EC 5.4.2.2). Catalysed by phosphoglucomutase: AMR72_05530.
XTP => Xanthosine 5'-phosphate. XTP + H2O <=> Xanthosine 5'-phosphate + Diphosphate (R02720, EC 3.6.1.66). Catalysed by XTP/dITP diphosphohydrolase: AMR72_04190.
dIDP <=> dITP. ATP + dIDP <=> ADP + dITP (R03530, EC 2.7.4.6). Catalysed by nucleoside-diphosphate kinase: AMR72_14890.
dITP => 2'-Deoxyinosine 5'-phosphate. dITP + H2O <=> 2'-Deoxyinosine 5'-phosphate + Diphosphate (R03531, EC 3.6.1.66). Catalysed by XTP/dITP diphosphohydrolase: AMR72_04190.
3'-AMP => Adenosine. 3'-AMP + H2O <=> Adenosine + Orthophosphate (R01562, EC 3.1.3.6). Catalysed by 5'/3'-nucleotidase: AMR72_07445.
Guanosine 3'-phosphate => Guanosine. Guanosine 3'-phosphate + H2O <=> Guanosine + Orthophosphate (R02148, EC 3.1.3.6). Catalysed by 5'/3'-nucleotidase: AMR72_07445.
Sulfate => Adenylyl sulfate. ATP + Sulfate <=> Diphosphate + Adenylyl sulfate (R00529, EC 2.7.7.4). Catalysed by sulfate adenylyltransferase subunit 1: AMR72_13785; sulfate adenylyltransferase subunit 2: AMR72_13780.

Modules complete in this genome:
De novo purine biosynthesis, PRPP + glutamine => IMP (M00048)
Adenine ribonucleotide biosynthesis, IMP => ADP,ATP (M00049)
Guanine ribonucleotide biosynthesis, IMP => GDP,GTP (M00050)
Deoxyribonucleotide biosynthesis, ADP/GDP/CDP/UDP => dATP/dGTP/dCTP/dUTP (M00053)
PRPP biosynthesis, ribose-5P => PRPP (M00005)
